Cardiolipin Biosynthesis CL(13:0/i-14:0/24:0/24:0) (SMP0197533)

Organism: Homo sapiens
Category: Metabolite Pathway / Metabolic

Summary:
Cardiolipin (CL) is an important component of the inner mitochondrial membrane where it constitutes about 20% of the total lipid composition. It is essential for the optimal function of numerous enzymes that are involved in mitochondrial energy metabolism (Wikipedia). Cardiolipin biosynthesis occurs mainly in the mitochondria, but there also exists an alternative synthesis route for CDP-diacylglycerol that takes place in the endoplasmic reticulum. This second route may supplement this pathway. All membrane-localized enzymes are coloured dark green in the image. First, dihydroxyacetone phosphate (or glycerone phosphate) from glycolysis is used by the cytosolic enzyme glycerol-3-phosphate dehydrogenase [NAD(+)] to synthesize sn-glycerol 3-phosphate. Second, the mitochondrial outer membrane enzyme glycerol-3-phosphate acyltransferase esterifies an acyl-group to the sn-1 position of sn-glycerol 3-phosphate to form 1-acyl-sn-glycerol 3-phosphate (lysophosphatidic acid or LPA). Third, the enzyme 1-acyl-sn-glycerol-3-phosphate acyltransferase converts LPA into phosphatidic acid (PA or 1,2-diacyl-sn-glycerol 3-phosphate) by esterifying an acyl-group to the sn-2 position of the glycerol backbone. PA is then transferred to the inner mitochondrial membrane to continue cardiolipin synthesis. Fourth, magnesium-dependent phosphatidate cytidylyltransferase catalyzes the conversion of PA into CDP-diacylglycerol. Fifth, CDP-diacylglycerol--glycerol-3-phosphate 3-phosphatidyltransferase synthesizes phosphatidylglycerophosphate (PGP). Sixth, phosphatidylglycerophosphatase and protein-tyrosine phosphatase dephosphorylates PGP to form phosphatidylglycerol (PG). Last, cardiolipin synthase catalyzes the synthesis of cardiolipin by transferring a phosphatidyl group from a second CDP-diacylglycerol to PG. It requires a divalent metal cation cofactor.

Reactions among these elements:
1. Dihydroxyacetone phosphate + NADH => Glycerol 3-phosphate + NAD; catalyst: Glycerol-3-phosphate dehydrogenase [NAD(+)], cytoplasmic (GPD1)

Proteins:
Glycerol-3-phosphate dehydrogenase [NAD(+)], cytoplasmic (GPD1, P21695); 1-Acyl-sn-glycerol-3-phosphate acyltransferase epsilon (AGPAT5, Q9NUQ2); Phosphatidate cytidylyltransferase 2 (CDS2, O95674); CDP-diacylglycerol--glycerol-3-phosphate 3-phosphatidyltransferase, mitochondrial (PGS1, Q32NB8); Phosphatidylglycerophosphatase and protein-tyrosine phosphatase 1 (PTPMT1, Q8WUK0); Cardiolipin synthase (CRLS1, Q9UJA2); Glycerol-3-phosphate acyltransferase

Genes in the diagram:
GPAM

Metabolites:
CDP-DG(24:0/24:0); Coenzyme A; Cytidine monophosphate; Cytidine triphosphate; Dihydroxyacetone phosphate; Glycerol 3-phosphate; Hydrogen Ion; Isotetradecanoyl-CoA; NAD; NADH; PG(16:0/16:0); Phosphate; Pyrophosphate; Tridecanoyl-CoA; Water

References:
PMID 16678169, PMID 21173190, PMID 22409430, PMID 16460752, PMID 24549054, PMID 7772607, PMID 14702039, PMID 17974005